1196190.3 (emmamglass/PATHGENN): Pentose phosphate pathway
Organism: Listeria monocytogenes serotype 1/2a str. 10-1047
19 reactions and 48 genes.
The model file names no subsystems; reactions are grouped by the subsystem or pathway that their identifiers have in BiGG, VMH, KEGG or MetaCyc, so a group may be only a fragment of its pathway.
The model names genes by KEGG entries, such as lsg:lse_2550. These are probably homologs, not this organism's own genes.

1. 2-Dehydro-3-Deoxy-D-Gluconate-6-Phosphate D-Glyceraldehyde-3-Phosphate-Lyase (rxn03884_c), EC 4.1.2.-, 4.1.2.14
   2-Keto-3-deoxy-6-phosphogluconate <-> Pyruvate + Glyceraldehyde3-phosphate  (cytosol)
   Genes: lsg:lse_2550 or lmr:LMR479A_2079

2. Transaldolase (rxn33318_c), EC 2.2.1.2
   Sedoheptulose7-phosphate + Glyceraldehyde3-phosphate <-> D-fructose-6-phosphate + D-Erythrose4-phosphate  (cytosol)
   Genes: carn:FPV25_01390 or aoe:Clos_2596 or lmo:lmo2743 or lmo:lmo0343

3. D-Fructose 6-phosphate:D-glyceraldehyde-3-phosphate glycolaldehyde transferase (rxn27536_c), EC 2.2.1.1
   D-Xylulose5-phosphate + D-Erythrose4-phosphate <-> Glyceraldehyde3-phosphate + 6-O-phosphonato-beta-D-fructofuranose  (cytosol)
   Genes: lmo:lmo2660 or lmn:LM5578_0377 or lmn:LM5578_1114 or lmo:lmo1033 or lmn:LM5578_1443 or apv:Apar_0129

4. Transketolase (rxn34273_c), EC 2.2.1.1
   alpha-D-Ribose 5-phosphate + D-Xylulose5-phosphate <-> Glyceraldehyde3-phosphate + Sedoheptulose7-phosphate  (cytosol)
   Genes: lmo:lmo2660 or lmn:LM5578_0377 or lmn:LM5578_1114 or lmo:lmo1033 or lmn:LM5578_1443 or apv:Apar_0129

5. 2-Deoxy-D-Ribose-5-Phosphate Acetaldehyde-Lyase (D-Glyceraldehyde-3-Phosphate-Forming) (rxn00784_c), EC 4.1.2.4
   deoxyribose-5-phosphate <-> Acetaldehyde + Glyceraldehyde3-phosphate  (cytosol)
   Genes: lmn:LM5578_2197

6. D-Arabino-Hex-3-Ulose-6-Phosphate Isomerase (rxn16622_c), EC 5.3.1.27
   D-arabino-6-Phospho-hex-3-ulose <-> 6-O-phosphonato-beta-D-fructofuranose  (cytosol)
   Genes: ciu:G4D55_20120 or jeo:JMA_08730

7. Ribokinase (rxn33469_c), EC 2.7.1.15
   D-Ribose + ATP <-> ADP + H+ + ribose-5-phosphate  (cytosol)
   Genes: pmai:CF386_10705 or pvl:AOB99_08105 or mbj:KQ51_01759 or sera:Ser39006_001455

8. 5-phosphoribose isomerase (rxn38284_c), EC 5.3.1.6
   ribose-5-phosphate <-> D-Ribulose5-phosphate  (cytosol)
   Genes: lmom:IJ09_11365 or twi:Thewi_0157 or lmn:LM5578_0521 or lmo:lmo0345 or lmo:lmo2662 or lmn:LM5578_0816 or lmn:LM5578_1057

9. Phosphogluconate Dehydrogenase (Decarboxylating) (rxn38009_c), EC 1.1.1.351, 1.1.1.44
   6-Phospho-D-gluconate + NADP <-> CO2 + D-Ribulose5-phosphate + NADPH  (cytosol)
   Genes: mkr:MKOR_00050 or lmo:lmo1376 or snu:SPNA45_01674

10. Erythrose-4-Phosphate Epimerase (rxn28146_c), EC 5.1.3.1
   D-Ribulose5-phosphate <-> D-Xylulose5-phosphate  (cytosol)
   Genes: lmn:LM5578_2020 or lmn:LM5578_0201 or lmo:lmo2661 or lmn:LM5578_0522 or lmo:lmo0735 or cml:BN424_1535 or lmn:LM5578_0528

11. 5-phosphoribose pyrophosphorylase (rxn38273_c), EC 2.7.6.1
   ATP + ribose-5-phosphate <-> AMP + H+ + PRPP  (cytosol)
   Genes: lmo:lmo0199 or lmo:lmo0509

12. Phosphoglucomutase (rxn34262_c), EC 5.4.2.2, 5.4.2.7
   Ribose 1-phosphate <-> alpha-D-Ribose 5-phosphate  (cytosol)
   Genes: lmn:LM5578_2670 or salx:SALLE_v1c03860 or lmo:lmo1954

13. 6-phosphoglucose dehydrogenase (rxn38115_c), EC 1.1.1.49
   NADP + beta-D-Glucose 6-phosphate <-> NADPH + H+ + 6-phospho-D-glucono-1-5-lactone  (cytosol)
   Genes: lmn:LM5578_2179

14. 6-Phosphogluconolactonase (rxn19018_c), EC 3.1.1.31
   6-phospho-D-glucono-1-5-lactone + H2O <-> H+ + 6-Phospho-D-gluconate  (cytosol)
   Genes: lmn:LM5578_0586

15. Gluconokinase (rxn34226_c), EC 2.7.1.12
   GLCN + ATP <-> ADP + H+ + 6-Phospho-D-gluconate  (cytosol)
   Genes: lmo:lmo2712

16. ATP:(R)-glycerate 2-phosphotransferase (rxn27876_c), EC 2.7.1.-, 2.7.1.165, 2.7.1.31
   ATP + Glycerate <-> ADP + H+ + 2-Phospho-D-glycerate  (cytosol)
   Genes: lmn:LM5578_0123 or caer:CSV91_07250 or lmn:LM5578_0025

17. 2-Deoxy-D-ribose 1-phosphate 1,5-phosphomutase (rxn01986_c), EC 5.4.2.7
   deoxyribose-1-phosphate <-> deoxyribose-5-phosphate  (cytosol)
   Genes: lmo:lmo1954

18. Deoxyribokinase (rxn01987_c), EC 2.7.1.15
   deoxyribose-5-phosphate + ADP + H+ <-> Thyminose + ATP  (cytosol)
   Genes: pmai:CF386_10705 or pvl:AOB99_08105 or mbj:KQ51_01759 or sera:Ser39006_001455

19. ATP:2-dehydro-3-deoxy-D-gluconate 6-phosphotransferase (rxn15220_c), EC 2.7.1.45
   2-keto-3-deoxygluconate + ATP <-> 2-Dehydro-3-deoxy-D-galactonate 6-phosphate + ADP + H+  (cytosol)
   Genes: sulz:C1J03_17390

Genes: mkr:MKOR_00050, lmo:lmo1376, snu:SPNA45_01674, carn:FPV25_01390, aoe:Clos_2596, lmo:lmo2743, lmo:lmo0343, lmn:LM5578_2020, lmn:LM5578_0201, lmo:lmo2661, lmn:LM5578_0522, lmo:lmo0735, cml:BN424_1535, lmn:LM5578_0528, lsg:lse_2550, lmr:LMR479A_2079, ciu:G4D55_20120, jeo:JMA_08730, lmo:lmo2660, lmn:LM5578_0377, lmn:LM5578_1114, lmo:lmo1033, lmn:LM5578_1443, apv:Apar_0129, pmai:CF386_10705, pvl:AOB99_08105, mbj:KQ51_01759, sera:Ser39006_001455, lmn:LM5578_2670, salx:SALLE_v1c03860, lmo:lmo1954, lmn:LM5578_0586, lmn:LM5578_2179, lmom:IJ09_11365, twi:Thewi_0157, lmn:LM5578_0521, lmo:lmo0345, lmo:lmo2662, lmn:LM5578_0816, lmn:LM5578_1057, lmn:LM5578_2197, lmo:lmo0199, lmo:lmo0509, lmo:lmo2712, lmn:LM5578_0123, caer:CSV91_07250, lmn:LM5578_0025, sulz:C1J03_17390